AGORA2 Escherichia coli 2872000: Folate metabolism
Organism: Escherichia coli 2872000
29 reactions and 36 genes.

1. 4-amino-4-deoxychorismate synthase (ADCS), EC 2.6.1.85
   chorismate + L-glutamine => 4-amino-4-deoxychorismate + L-glutamate  (cytosol)
   Genes: 1116033.3.2092_22.peg or 1116033.3.3918_21.peg
   MetaNetX MNXR30623

2. 4-aminobenzoate synthase (ADCL), EC 4.1.3.38
   4-amino-4-deoxychorismate => 4-Aminobenzoate + H+ + Pyruvate  (cytosol)
   Genes: 1116033.3.1285.peg
   MetaNetX MNXR467

3. dihydropteroate synthase (DHPS), EC 2.5.1.15
   2-Amino-4-hydroxy-6-hydroxymethyl-7,8-dihydropteridine + 4-Aminobenzoate => Dihydropteroate + H2O  (cytosol)
   Genes: (WP_000764731.1 or EC2872000_RS18915) or WP_000445231.1
   MetaNetX MNXR1587

4. dihydrofolate synthase (DHFS), EC 6.3.2.12
   ATP + Dihydropteroate + L-glutamate => ADP + 7,8-Dihydrofolate + H+ + phosphate  (cytosol)
   Genes: 1116033.3.2702_11_19.peg
   MetaNetX MNXR32670

5. dihydrofolate reductase (DHFOR2), EC 1.5.1.3
   7,8-Dihydrofolate + NADP+ <=> Folate + NADPH  (cytosol)
   Genes: EC2872000_RS09485 or (WP_000624375.1 or EC2872000_RS00180 or EC2872000_RS26650)
   MetaNetX MNXR2269

6. Dihydrofolate Reductase (DHFR), EC 1.5.1.3
   7,8-Dihydrofolate + H+ + NADPH <=> NADP+ + 5,6,7,8-Tetrahydrofolate  (cytosol)
   Genes: 1116033.3.34_12.peg
   Rhea 15012; KEGG R00939; MetaNetX MNXR97401

7. 5-Formyltetrahydrofolate:L-glutamate N-formiminotransferase (5MTHFGLUNFT)
   5-formyltetrahydrofolate(2-) + L-glutamate <=> H+ + N-Formyl-L-glutamate + 5,6,7,8-Tetrahydrofolate  (cytosol)
   Genes: EC2872000_RS29490 or WP_000004473.1 or EC2872000_RS19445 or WP_001300269.1

8. TetrahydrofolateL-glutamate gamma-ligase (ADP-forming) (FPGS_tm), EC 6.3.2.17
   ATP + L-glutamate + 5,6,7,8-Tetrahydrofolate => ADP + H+ + phosphate + Tetrahydrofolyl-[Glu](2)  (cytosol)
   Genes: 1116033.3.2702_11_19.peg
   MetaNetX MNXR82872

9. Glutamate formiminotransferase (EC 2.1.2.5) @ Glutamate formyltransferase (GLUFORT)
   5-Formiminotetrahydrofolate + L-glutamate <=> N-Formimidoyl-L-glutamate + H+ + 5,6,7,8-Tetrahydrofolate  (cytosol)
   Genes: EC2872000_RS29490 or WP_000004473.1 or EC2872000_RS19445 or WP_001300269.1
   MetaNetX MNXR32839

10. Glycine Cleavage System (GLYCL), EC 2.1.2.10
   Glycine + NAD+ + 5,6,7,8-Tetrahydrofolate => CO2 + 5,10-Methylenetetrahydrofolate + NADH + Ammonium  (cytosol)
   Genes: WP_001465507.1 or EC2872000_RS14660
   MetaNetX MNXR83036

11. methylenetetrahydrofolate reductase NADPH2 (METFR), EC 1.5.1.20
   5-Methyltetrahydrofolate + NADP+ <=> 2 H+ + 5,10-Methylenetetrahydrofolate + NADPH  (cytosol)
   Genes: EC2872000_RS22820 or WP_000007523.1
   MetaNetX MNXR3645

12. Methylenetetrahydrofolate Dehydrogenase (NADP) (MTHFD), EC 1.5.1.5
   5,10-Methylenetetrahydrofolate + NADP+ <=> 5,10-Methenyltetrahydrofolate + NADPH  (cytosol)
   Genes: EC2872000_RS02835 and EC2872000_RS02835
   Rhea 22815; KEGG R01220; MetaNetX MNXR101749

13. aminomethyltransferase (FOMETR)
   5-formyltetrahydrofolate(2-) + H+ <=> H2O + 5,10-Methenyltetrahydrofolate  (cytosol)
   Genes: WP_001465507.1 or EC2872000_RS14660
   MetaNetX MNXR2272

14. Methenyltetrahydrofolate Cyclohydrolase (MTHFC), EC 3.5.4.9
   H2O + 5,10-Methenyltetrahydrofolate <=> 10-Formyltetrahydrofolate + H+  (cytosol)
   Genes: EC2872000_RS02835 and EC2872000_RS02835
   Rhea 23703; KEGG R01655; MetaNetX MNXR101748

15. Folylpolyglutamate Synthetase (10Fthf) (FPGS7), EC 6.3.2.17
   10-Formyltetrahydrofolate + ATP + 4 L-glutamate => 10-formyltetrahydrofolate-[Glu](5) + ADP + 3 H2O + H+ + phosphate  (cytosol)
   Genes: EC2872000_RS13700 and EC2872000_RS13700
   MetaNetX MNXR81305

16. formyltetrahydrofolate deformylase (FTHFD), EC 3.5.1.10
   10-Formyltetrahydrofolate + H2O => Formate + H+ + 5,6,7,8-Tetrahydrofolate  (cytosol)
   Genes: EC2872000_RS07565 or WP_000555849.1
   MetaNetX MNXR2317

17. rxn03005 (THFHL)
   N2-Formyl-N1-(5-phospho-D-ribosyl)glycinamide + 2 H+ + 5,6,7,8-Tetrahydrofolate <=> N1-(5-Phospho-D-ribosyl)glycinamide + H2O + 5,10-Methenyltetrahydrofolate  (cytosol)
   Genes: WP_001465507.1 or EC2872000_RS14660

18. dihydropteroate synthase (FOLD3), EC 2.5.1.15
   2-Amino-4-hydroxy-6-hydroxymethyl-7,8-dihydropteridine diphosphate + 4-Aminobenzoate => Dihydropteroate + Diphosphate  (cytosol)
   Genes: 1116033.3.3742.peg or 1116033.3.5238.peg
   MetaNetX MNXR69004

19. alkaline phosphatase (Dihydroneopterin) (AKP1), EC 3.1.3.1
   7,8-dihydroneopterin 3-triphosphate(4-) + 3 H2O => Dihydroneopterin + 2 H+ + 3 phosphate  (cytosol)
   Genes: WP_001351635.1 or EC2872000_RS02135
   MetaNetX MNXR603

20. dihydroneopterin aldolase (DHNPA), EC 4.1.2.25
   Dihydroneopterin => 2-Amino-4-hydroxy-6-hydroxymethyl-7,8-dihydropteridine + glycolaldehyde  (cytosol)
   Genes: 1116033.3.3613_7.peg
   MetaNetX MNXR1567

21. 2-amino-4-hydroxy-6-hydroxymethyldihydropteridine diphosphokinase (HPPK), EC 2.7.6.3
   2-Amino-4-hydroxy-6-hydroxymethyl-7,8-dihydropteridine + ATP => 2-Amino-4-hydroxy-6-hydroxymethyl-7,8-dihydropteridine diphosphate + AMP + H+  (cytosol)
   Genes: 1116033.3.130.peg
   MetaNetX MNXR55638

22. Meso-diaminopimelate D-dehydrogenase (DAPMDH), EC 1.4.1.16
   meso-2,6-Diaminoheptanedioate + H2O + NADP+ <=> H+ + L-2-Amino-6-oxopimelate + NADPH + Ammonium  (cytosol)
   Genes: 1116033.3.3267.peg
   MetaNetX MNXR93769

23. Dihydroneopterin triphosphate pyrophosphatase (DNTPPA), EC 3.6.1.-
   7,8-dihydroneopterin 3-triphosphate(4-) + H2O => Dihydroneopterin monophosphate + H+ + Diphosphate  (cytosol)
   MetaNetX MNXR1717

24. Dihydroneopterin monophosphate dephosphorylase (DNMPPA), EC 3.6.1.-
   Dihydroneopterin monophosphate + H2O => Dihydroneopterin + phosphate  (cytosol)
   MetaNetX MNXR1716

25. 5-Formethyltetrahydrofolate Cyclo-Ligase (FTHFCL), EC 6.3.3.2
   5-formyltetrahydrofolate(2-) + ATP => ADP + 5,10-Methenyltetrahydrofolate + phosphate  (cytosol)
   Genes: EC2872000_RS16905 or WP_001705380.1
   Rhea 10491; KEGG R02301; MetaNetX MNXR99668

26. GTP 7, 8-8, 9-Dihydrolase (r0120), EC 3.5.4.16
   GTP + H2O => Formamidopyrimidine nucleoside triphosphate  (cytosol)
   Genes: EC2872000_RS12850 or (WP_001065718.1 or EC2872000_RS11355)
   MetaNetX MNXR2834

27. Formamidopyrimidine Nucleoside Triphosphate 7, 8-8, 9-Dihydrolase (r0775), EC 3.5.4.16
   Formamidopyrimidine nucleoside triphosphate + H2O => 2,5-Diaminopyrimidine nucleoside triphosphate + Formate + H+  (cytosol)
   Genes: EC2872000_RS12850 or (EC2872000_RS11355 or WP_001065718.1)
   MetaNetX MNXR85297

28. GTP 7, 8-8, 9-Dihydrolase (r0777), EC 3.5.4.16
   2,5-Diaminopyrimidine nucleoside triphosphate => 2,5-Diamino-6-(5-triphosphoryl-3,4-trihydroxy-2-oxopentyl)- amino-4-oxopyrimidine  (cytosol)
   Genes: EC2872000_RS12850 or (WP_001065718.1 or EC2872000_RS11355)
   MetaNetX MNXR74388

29. 2-Amino-4-Hydroxy-6- (Erythro-1, 2, 3-Trihydroxypropyl) Dihydropteridine Triphosphate 7, 8-8, 9-Dihydrolase (r0708), EC 3.5.4.16
   7,8-dihydroneopterin 3-triphosphate(4-) + H2O => 2,5-Diamino-6-(5-triphosphoryl-3,4-trihydroxy-2-oxopentyl)- amino-4-oxopyrimidine  (cytosol)
   Genes: EC2872000_RS12850 or (WP_001065718.1 or EC2872000_RS11355)
   MetaNetX MNXR74304